A KEGG organism pathway
Organism: Yersinia pseudotuberculosis IP 32953 (serotype 1) (Prokaryotes > Bacteria > Enterobacteria > Yersinia)
Projected from a reference pathway through KEGG orthologs, so not all of it need apply to this organism.

Reaction sequence 1
1) 3,4-Dihydroxyphenylacetate => 2-Hydroxy-5-carboxymethylmuconate semialdehyde. 3,4-Dihydroxyphenylacetate + Oxygen <=> 2-Hydroxy-5-carboxymethylmuconate semialdehyde (R03303, EC 1.13.11.15). Catalysed by 3,4-dihydroxyphenylacetate 2,3-dioxygenase: hpaD (BZ17_862).
2) 2-Hydroxy-5-carboxymethylmuconate semialdehyde => 5-Carboxymethyl-2-hydroxymuconate. 2-Hydroxy-5-carboxymethylmuconate semialdehyde + NAD+ + H2O <=> 5-Carboxymethyl-2-hydroxymuconate + NADH + H+ (R04418, EC 1.2.1.60). Catalysed by 5-carboxymethyl-2-hydroxymuconic-semialdehyde dehydrogenase: hpaE (BZ17_863).
3) 5-Carboxymethyl-2-hydroxymuconate <=> 5-Carboxy-2-oxohept-3-enedioate (R04379, EC 5.3.3.10). Catalysed by 5-carboxymethyl-2-hydroxymuconate isomerase: hpcD (BZ17_861).
4) 5-Carboxy-2-oxohept-3-enedioate => 2-Hydroxyhepta-2,4-dienedioate. 5-Carboxy-2-oxohept-3-enedioate <=> 2-Hydroxyhepta-2,4-dienedioate + CO2 (R04380, EC 4.1.1.68). Catalysed by 5-oxopent-3-ene-1,2,5-tricarboxylate decarboxylase / 2-hydroxyhepta-2,4-diene-1,7-dioate isomerase: hpaG (BZ17_864), hpaG (BZ17_865).
5) 2-Hydroxyhepta-2,4-dienedioate => 2-Oxohept-3-enedioate. 2-Oxohept-3-enedioate <=> 2-Hydroxyhepta-2,4-dienedioate (R04134, EC 5.3.3.-). Catalysed by 5-oxopent-3-ene-1,2,5-tricarboxylate decarboxylase / 2-hydroxyhepta-2,4-diene-1,7-dioate isomerase: hpaG.

Further reactions
2-Hydroxymuconate <=> gamma-Oxalocrotonate (R03966, EC 5.3.2.6). Catalysed by 4-oxalocrotonate tautomerase: dmpI (BZ17_2756).
Acetaldehyde => Acetyl-CoA. Acetaldehyde + CoA + NAD+ <=> Acetyl-CoA + NADH + H+ (R00228, EC 1.2.1.10). Catalysed by acetaldehyde dehydrogenase / alcohol dehydrogenase: adhE (BZ17_359).
2-Hydroxy-5-methyl-cis,cis-muconate <=> 2-Oxo-5-methyl-cis-muconate (R05389, EC 5.3.2.6). Catalysed by 4-oxalocrotonate tautomerase: dmpI.
2-Carboxy-2,5-dihydro-5-oxofuran-2-acetate => 2-Oxo-2,3-dihydrofuran-5-acetate. 2-Carboxy-2,5-dihydro-5-oxofuran-2-acetate <=> 2-Oxo-2,3-dihydrofuran-5-acetate + CO2 (R03470, EC 4.1.1.44). Catalysed by 4-carboxymuconolactone decarboxylase: BZ17_3019, BZ17_476.
Phenol => 4-Hydroxybenzoate. 4-Hydroxybenzoate <=> Phenol + CO2 (R01238, EC 4.1.1.61). Catalysed by flavin prenyltransferase: BZ17_4028.
4-Hydroxyphenylacetate => 3,4-Dihydroxyphenylacetate. 4-Hydroxyphenylacetate + Oxygen + NADH + H+ <=> 3,4-Dihydroxyphenylacetate + NAD+ + H2O (R02698, EC 1.14.14.9). Catalysed by 4-hydroxyphenylacetate 3-monooxygenase: hpaB (BZ17_857); flavin reductase (NADH): hpaC (BZ17_856).
1-Hydroxymethylnaphthalene => 1-Naphthaldehyde. 1-Hydroxymethylnaphthalene + NAD+ <=> 1-Naphthaldehyde + NADH + H+ (R06917, EC 1.1.1.1). Catalysed by S-(hydroxymethyl)glutathione dehydrogenase / alcohol dehydrogenase: BZ17_998; acetaldehyde dehydrogenase / alcohol dehydrogenase: adhE; alcohol dehydrogenase: fucO (BZ17_2188).
(2-Naphthyl)methanol => 2-Naphthaldehyde. (2-Naphthyl)methanol + NAD+ <=> 2-Naphthaldehyde + NADH + H+ (R06927, EC 1.1.1.1). Catalysed by S-(hydroxymethyl)glutathione dehydrogenase / alcohol dehydrogenase: BZ17_998; acetaldehyde dehydrogenase / alcohol dehydrogenase: adhE; alcohol dehydrogenase: fucO.

Name of this pathway: Degradation of aromatic compounds - Yersinia pseudotuberculosis IP 32953 (serotype 1)
KEGG pathway ypo01220
Class: Pathway map

Microorganisms are known to be capable of degrading diverse chemical substances including man-made chemicals in the environment that are mostly aromatic compounds. This diagram illustrates combination patterns of reaction modules for biodegradation of aromatic compounds, consisting of three main types of ring dihydroxylation modules, followed by meta- or ortho-cleavage modules, together with an optional preprocessing module for converting methyl group to carboxyl group on the aromatic ring.

Modules complete in this genome
Homoprotocatechuate degradation, homoprotocatechuate => 2-oxohept-3-enedioate (M00533)
